One subsystem of Path2Models BMID000000142507, a genome-scale metabolic model of Candidatus Portiera aleyrodidarum BT-B-HRs: 2 reactions and 2 genes.
The model assigns no subsystems; reactions are grouped by the KEGG pathway of their KEGG reaction, so a group may be only a fragment of its pathway. Arrows are two-way because the pipeline did not curate directions.

1. 2-Oxoadipate:lipoamde 2-oxidoreductase(decarboxylating and acceptor-succinylating), EC 1.2.4.2
   2 H(+) + 2-oxoadipate(2-) + Enzyme N6-(lipoyl)lysine ⇌ CO(2) + [Dihydrolipoyllysine-residue succinyltransferase] S-glutaryldihydrolipoyllysine  (intracellular)
   Genes: B186_RS00600

2. Glutaryl-CoA:dihydrolipoamide S-succinyltransferase, EC 2.3.1.61
   dihydrolipoylprotein + glutaryl-CoA(5-) ⇌ CoA + [Dihydrolipoyllysine-residue succinyltransferase] S-glutaryldihydrolipoyllysine  (intracellular)
   Genes: odhB

Genes: B186_RS00600, odhB

Subsystem: Lysine degradation